Gut microbiome atlas model msp_0180: Sphingolipid metabolism
Organism: Blautia coccoides == Blautia producta (metagenomic species pangenome msp_0180)
6 reactions.
The model file names no subsystems; reactions are grouped by the subsystem or pathway that their identifiers have in BiGG, VMH, KEGG or MetaCyc, so a group may be only a fragment of its pathway.

- H2O + LacCer -> beta D-Galactose + Glucocerebroside in the cytosol. beta-D-Galactosyl-1,4-beta-D-glucosylceramide galactohydrolase (EC 3.2.1.23), no gene assigned.
- H2O + Glucocerebroside -> D-Glucose + Ceramide in the cytosol. D-Glucosyl-N-acylsphingosine glucohydrolase (EC 3.2.1.45), no gene assigned.
- H2O + GM4 -> Neu5Ac + Cerebroside in the cytosol. Acylneuraminyl hydrolase (EC 3.2.1.18), no gene assigned.
- H2O + Sulfatide -> Sulfate + H+ + Cerebroside in the cytosol. Sulfatide sulfohydrolase (EC 3.1.6.1, 3.1.6.8), no gene assigned.
- H2O + LacCer -> Galactose + Glucocerebroside in the cytosol. beta-D-Galactosyl-1,4-beta-D-glucosylceramide galactohydrolase (EC 3.2.1.23), no gene assigned.
- H2O + Digalactosylceramide -> Galactose + Cerebroside in the cytosol. Digalactosylceramide galactohydrolase (EC 3.2.1.22), no gene assigned.